Generated from BioCyc Pathway/Genome Database (bioasp/shogen): cis-vaccenate biosynthesis
Organism: an organism or community that the file does not name
4 reactions.
The model file names no subsystems; reactions are grouped by the subsystem or pathway that their identifiers have in BiGG, VMH, KEGG or MetaCyc, so a group may be only a fragment of its pathway.

1. RXN-9555
   a cis-vaccenoyl-[acp]: + H2O: H2O -> cis-vaccenate: C18H33O2 + a holo-[acyl-carrier protein]: + H+: H  (CCO-CYTOSOL)

2. 3-oxo-cis-vaccenoyl-[acyl-carrier protein] reductase
   a 3-oxo-cis-vaccenoyl-[acp]: + NADPH: C21H26N7O17P3 + H+: H -> a (R)-3-hydroxy-cis-vaccenoyl-[acp]: + NADP+: C21H25N7O17P3  (CCO-CYTOSOL)

3. 3-hydroxy-cis-vaccenoyl-[acyl-carrier protein] dehydratase
   a (R)-3-hydroxy-cis-vaccenoyl-[acp]: -> a cis-vaccen-2-enoyl-[acp]: + H2O: H2O  (CCO-CYTOSOL)

4. RXN-9558
   a cis-vaccen-2-enoyl-[acp]: + NADPH: C21H26N7O17P3 + H+: H -> a cis-vaccenoyl-[acp]: + NADP+: C21H25N7O17P3  (CCO-CYTOSOL)